The Consensus Genome-Scale Metabolic Model of Yeast (vttresearch/Comp2GPR): Transport [erm, lp]
Organism: Saccharomyces cerevisiae S288C
78 reactions.

1. laurate transport, ER membrane-lipid particle (r_3681)
   laurate [endoplasmic reticulum membrane] ⇌ laurate [lipid particle]
   MetaNetX MNXR135773

2. myristate transport, ER membrane-lipid particle (r_3682)
   myristate [endoplasmic reticulum membrane] ⇌ myristate [lipid particle]
   MetaNetX MNXR128297

3. lignoceric acid transport, ER membrane-lipid particle (r_3683)
   lignoceric acid [endoplasmic reticulum membrane] ⇌ lignoceric acid [lipid particle]
   MetaNetX MNXR128298

4. cerotic acid transport, ER membrane-lipid particle (r_3684)
   cerotic acid [endoplasmic reticulum membrane] ⇌ cerotic acid [lipid particle]
   MetaNetX MNXR136128

5. TAG (1-16:0, 2-16:1, 3-16:0) transport, ER membrane-lipid particle (r_3685)
   triglyceride (1-16:0, 2-16:1, 3-16:0) [endoplasmic reticulum membrane] ⇌ triglyceride (1-16:0, 2-16:1, 3-16:0) [lipid particle]

6. TAG (1-16:0, 2-16:1, 3-16:1) transport, ER membrane-lipid particle (r_3686)
   triglyceride (1-16:0, 2-16:1, 3-16:1) [endoplasmic reticulum membrane] ⇌ triglyceride (1-16:0, 2-16:1, 3-16:1) [lipid particle]

7. TAG (1-16:0, 2-16:1, 3-18:0) transport, ER membrane-lipid particle (r_3687)
   triglyceride (1-16:0, 2-16:1, 3-18:0) [endoplasmic reticulum membrane] ⇌ triglyceride (1-16:0, 2-16:1, 3-18:0) [lipid particle]

8. TAG (1-16:0, 2-16:1, 3-18:1) transport, ER membrane-lipid particle (r_3688)
   triglyceride (1-16:0, 2-16:1, 3-18:1) [endoplasmic reticulum membrane] ⇌ triglyceride (1-16:0, 2-16:1, 3-18:1) [lipid particle]

9. TAG (1-16:1, 2-16:1, 3-16:0) transport, ER membrane-lipid particle (r_3689)
   triglyceride (1-16:1, 2-16:1, 3-16:0) [endoplasmic reticulum membrane] ⇌ triglyceride (1-16:1, 2-16:1, 3-16:0) [lipid particle]

10. TAG (1-16:1, 2-16:1, 3-16:1) transport, ER membrane-lipid particle (r_3690)
   triglyceride (1-16:1, 2-16:1, 3-16:1) [endoplasmic reticulum membrane] ⇌ triglyceride (1-16:1, 2-16:1, 3-16:1) [lipid particle]

11. TAG (1-16:1, 2-16:1, 3-18:0) transport, ER membrane-lipid particle (r_3691)
   triglyceride (1-16:1, 2-16:1, 3-18:0) [endoplasmic reticulum membrane] ⇌ triglyceride (1-16:1, 2-16:1, 3-18:0) [lipid particle]

12. TAG (1-16:1, 2-16:1, 3-18:1) transport, ER membrane-lipid particle (r_3692)
   triglyceride (1-16:1, 2-16:1, 3-18:1) [endoplasmic reticulum membrane] ⇌ triglyceride (1-16:1, 2-16:1, 3-18:1) [lipid particle]

13. TAG (1-18:0, 2-16:1, 3-16:0) transport, ER membrane-lipid particle (r_3693)
   triglyceride (1-18:0, 2-16:1, 3-16:0) [endoplasmic reticulum membrane] ⇌ triglyceride (1-18:0, 2-16:1, 3-16:0) [lipid particle]

14. TAG (1-18:0, 2-16:1, 3-16:1) transport, ER membrane-lipid particle (r_3694)
   triglyceride (1-18:0, 2-16:1, 3-16:1) [endoplasmic reticulum membrane] ⇌ triglyceride (1-18:0, 2-16:1, 3-16:1) [lipid particle]

15. TAG (1-18:0, 2-16:1, 3-18:0) transport, ER membrane-lipid particle (r_3695)
   triglyceride (1-18:0, 2-16:1, 3-18:0) [endoplasmic reticulum membrane] ⇌ triglyceride (1-18:0, 2-16:1, 3-18:0) [lipid particle]

16. TAG (1-18:0, 2-16:1, 3-18:1) transport, ER membrane-lipid particle (r_3696)
   triglyceride (1-18:0, 2-16:1, 3-18:1) [endoplasmic reticulum membrane] ⇌ triglyceride (1-18:0, 2-16:1, 3-18:1) [lipid particle]

17. TAG (1-18:1, 2-16:1, 3-16:0) transport, ER membrane-lipid particle (r_3697)
   triglyceride (1-18:1, 2-16:1, 3-16:0) [endoplasmic reticulum membrane] ⇌ triglyceride (1-18:1, 2-16:1, 3-16:0) [lipid particle]

18. TAG (1-18:1, 2-16:1, 3-16:1) transport, ER membrane-lipid particle (r_3698)
   triglyceride (1-18:1, 2-16:1, 3-16:1) [endoplasmic reticulum membrane] ⇌ triglyceride (1-18:1, 2-16:1, 3-16:1) [lipid particle]

19. TAG (1-18:1, 2-16:1, 3-18:0) transport, ER membrane-lipid particle (r_3699)
   triglyceride (1-18:1, 2-16:1, 3-18:0) [endoplasmic reticulum membrane] ⇌ triglyceride (1-18:1, 2-16:1, 3-18:0) [lipid particle]

20. TAG (1-18:1, 2-16:1, 3-18:1) transport, ER membrane-lipid particle (r_3700)
   triglyceride (1-18:1, 2-16:1, 3-18:1) [endoplasmic reticulum membrane] ⇌ triglyceride (1-18:1, 2-16:1, 3-18:1) [lipid particle]

21. TAG (1-16:0, 2-18:1, 3-16:0) transport, ER membrane-lipid particle (r_3701)
   triglyceride (1-16:0, 2-18:1, 3-16:0) [endoplasmic reticulum membrane] ⇌ triglyceride (1-16:0, 2-18:1, 3-16:0) [lipid particle]

22. TAG (1-16:0, 2-18:1, 3-16:1) transport, ER membrane-lipid particle (r_3702)
   triglyceride (1-16:0, 2-18:1, 3-16:1) [endoplasmic reticulum membrane] ⇌ triglyceride (1-16:0, 2-18:1, 3-16:1) [lipid particle]

23. TAG (1-16:0, 2-18:1, 3-18:0) transport, ER membrane-lipid particle (r_3703)
   triglyceride (1-16:0, 2-18:1, 3-18:0) [endoplasmic reticulum membrane] ⇌ triglyceride (1-16:0, 2-18:1, 3-18:0) [lipid particle]

24. TAG (1-16:0, 2-18:1, 3-18:1) transport, ER membrane-lipid particle (r_3704)
   triglyceride (1-16:0, 2-18:1, 3-18:1) [endoplasmic reticulum membrane] ⇌ triglyceride (1-16:0, 2-18:1, 3-18:1) [lipid particle]

25. TAG (1-16:1, 2-18:1, 3-16:0) transport, ER membrane-lipid particle (r_3705)
   triglyceride (1-16:1, 2-18:1, 3-16:0) [endoplasmic reticulum membrane] ⇌ triglyceride (1-16:1, 2-18:1, 3-16:0) [lipid particle]

26. TAG (1-16:1, 2-18:1, 3-16:1) transport, ER membrane-lipid particle (r_3706)
   triglyceride (1-16:1, 2-18:1, 3-16:1) [endoplasmic reticulum membrane] ⇌ triglyceride (1-16:1, 2-18:1, 3-16:1) [lipid particle]

27. TAG (1-16:1, 2-18:1, 3-18:0) transport, ER membrane-lipid particle (r_3707)
   triglyceride (1-16:1, 2-18:1, 3-18:0) [endoplasmic reticulum membrane] ⇌ triglyceride (1-16:1, 2-18:1, 3-18:0) [lipid particle]

28. TAG (1-16:1, 2-18:1, 3-18:1) transport, ER membrane-lipid particle (r_3708)
   triglyceride (1-16:1, 2-18:1, 3-18:1) [endoplasmic reticulum membrane] ⇌ triglyceride (1-16:1, 2-18:1, 3-18:1) [lipid particle]

29. TAG (1-18:0, 2-18:1, 3-16:0) transport, ER membrane-lipid particle (r_3709)
   triglyceride (1-18:0, 2-18:1, 3-16:0) [endoplasmic reticulum membrane] ⇌ triglyceride (1-18:0, 2-18:1, 3-16:0) [lipid particle]

30. TAG (1-18:0, 2-18:1, 3-16:1) transport, ER membrane-lipid particle (r_3710)
   triglyceride (1-18:0, 2-18:1, 3-16:1) [endoplasmic reticulum membrane] ⇌ triglyceride (1-18:0, 2-18:1, 3-16:1) [lipid particle]

31. TAG (1-18:0, 2-18:1, 3-18:0) transport, ER membrane-lipid particle (r_3711)
   triglyceride (1-18:0, 2-18:1, 3-18:0) [endoplasmic reticulum membrane] ⇌ triglyceride (1-18:0, 2-18:1, 3-18:0) [lipid particle]

32. TAG (1-18:0, 2-18:1, 3-18:1) transport, ER membrane-lipid particle (r_3712)
   triglyceride (1-18:0, 2-18:1, 3-18:1) [endoplasmic reticulum membrane] ⇌ triglyceride (1-18:0, 2-18:1, 3-18:1) [lipid particle]

33. TAG (1-18:1, 2-18:1, 3-16:0) transport, ER membrane-lipid particle (r_3713)
   triglyceride (1-18:1, 2-18:1, 3-16:0) [endoplasmic reticulum membrane] ⇌ triglyceride (1-18:1, 2-18:1, 3-16:0) [lipid particle]

34. TAG (1-18:1, 2-18:1, 3-16:1) transport, ER membrane-lipid particle (r_3714)
   triglyceride (1-18:1, 2-18:1, 3-16:1) [endoplasmic reticulum membrane] ⇌ triglyceride (1-18:1, 2-18:1, 3-16:1) [lipid particle]

35. TAG (1-18:1, 2-18:1, 3-18:0) transport, ER membrane-lipid particle (r_3715)
   triglyceride (1-18:1, 2-18:1, 3-18:0) [endoplasmic reticulum membrane] ⇌ triglyceride (1-18:1, 2-18:1, 3-18:0) [lipid particle]

36. TAG (1-18:1, 2-18:1, 3-18:1) transport, ER membrane-lipid particle (r_3716)
   triglyceride (1-18:1, 2-18:1, 3-18:1) [endoplasmic reticulum membrane] ⇌ triglyceride (1-18:1, 2-18:1, 3-18:1) [lipid particle]

37. episterol transport, ER membrane-lipid particle (r_3717)
   episterol [endoplasmic reticulum membrane] ⇌ episterol [lipid particle]
   MetaNetX MNXR97944

38. fecosterol transport, ER membrane-lipid particle (r_3718)
   fecosterol [endoplasmic reticulum membrane] ⇌ fecosterol [lipid particle]
   MetaNetX MNXR99529

39. lanosterol transport, ER membrane-lipid particle (r_3719)
   lanosterol [endoplasmic reticulum membrane] ⇌ lanosterol [lipid particle]
   MetaNetX MNXR101014

40. zymosterol transport, ER membrane-lipid particle (r_3720)
   zymosterol [endoplasmic reticulum membrane] ⇌ zymosterol [lipid particle]
   MetaNetX MNXR105285

41. ergosteryl palmitoleate transport, ER membrane-lipid particle (r_3721)
   ergosteryl palmitoleate [endoplasmic reticulum membrane] ⇌ ergosteryl palmitoleate [lipid particle]

42. ergosteryl oleate transport, ER membrane-lipid particle (r_3722)
   ergosteryl oleate [endoplasmic reticulum membrane] ⇌ ergosteryl oleate [lipid particle]

43. episteryl palmitoleate transport, ER membrane-lipid particle (r_3723)
   episteryl palmitoleate [endoplasmic reticulum membrane] ⇌ episteryl palmitoleate [lipid particle]

44. episteryl oleate transport, ER membrane-lipid particle (r_3724)
   episteryl oleate [endoplasmic reticulum membrane] ⇌ episteryl oleate [lipid particle]

45. fecosteryl palmitoleate transport, ER membrane-lipid particle (r_3725)
   fecosteryl palmitoleate [endoplasmic reticulum membrane] ⇌ fecosteryl palmitoleate [lipid particle]

46. fecosteryl oleate transport, ER membrane-lipid particle (r_3726)
   fecosteryl oleate [endoplasmic reticulum membrane] ⇌ fecosteryl oleate [lipid particle]

47. lanosteryl palmitoleate transport, ER membrane-lipid particle (r_3727)
   lanosteryl palmitoleate [endoplasmic reticulum membrane] ⇌ lanosteryl palmitoleate [lipid particle]

48. lanosteryl oleate transport, ER membrane-lipid particle (r_3728)
   lanosteryl oleate [endoplasmic reticulum membrane] ⇌ lanosteryl oleate [lipid particle]

49. zymosteryl palmitoleate transport, ER membrane-lipid particle (r_3729)
   zymosteryl palmitoleate [endoplasmic reticulum membrane] ⇌ zymosteryl palmitoleate [lipid particle]

50. zymosteryl oleate transport, ER membrane-lipid particle (r_3730)
   zymosteryl oleate [endoplasmic reticulum membrane] ⇌ zymosteryl oleate [lipid particle]

51. phosphatidylcholine (1-16:0, 2-16:1) transport, ER membrane-lipid particle (r_3731)
   phosphatidylcholine (1-16:0, 2-16:1) [endoplasmic reticulum membrane] ⇌ phosphatidylcholine (1-16:0, 2-16:1) [lipid particle]

52. phosphatidylcholine (1-16:1, 2-16:1) transport, ER membrane-lipid particle (r_3732)
   phosphatidylcholine (1-16:1, 2-16:1) [endoplasmic reticulum membrane] ⇌ phosphatidylcholine (1-16:1, 2-16:1) [lipid particle]

53. phosphatidylcholine (1-18:0, 2-16:1) transport, ER membrane-lipid particle (r_3733)
   phosphatidylcholine (1-18:0, 2-16:1) [endoplasmic reticulum membrane] ⇌ phosphatidylcholine (1-18:0, 2-16:1) [lipid particle]

54. phosphatidylcholine (1-18:1, 2-16:1) transport, ER membrane-lipid particle (r_3734)
   phosphatidylcholine (1-18:1, 2-16:1) [endoplasmic reticulum membrane] ⇌ phosphatidylcholine (1-18:1, 2-16:1) [lipid particle]

55. phosphatidylcholine (1-16:0, 2-18:1) transport, ER membrane-lipid particle (r_3735)
   phosphatidylcholine (1-16:0, 2-18:1) [endoplasmic reticulum membrane] ⇌ phosphatidylcholine (1-16:0, 2-18:1) [lipid particle]

56. phosphatidylcholine (1-16:1, 2-18:1) transport, ER membrane-lipid particle (r_3736)
   phosphatidylcholine (1-16:1, 2-18:1) [endoplasmic reticulum membrane] ⇌ phosphatidylcholine (1-16:1, 2-18:1) [lipid particle]

57. phosphatidylcholine (1-18:0, 2-18:1) transport, ER membrane-lipid particle (r_3737)
   phosphatidylcholine (1-18:0, 2-18:1) [endoplasmic reticulum membrane] ⇌ phosphatidylcholine (1-18:0, 2-18:1) [lipid particle]

58. phosphatidylcholine (1-18:1, 2-18:1) transport, ER membrane-lipid particle (r_3738)
   phosphatidylcholine (1-18:1, 2-18:1) [endoplasmic reticulum membrane] ⇌ phosphatidylcholine (1-18:1, 2-18:1) [lipid particle]

59. phosphatidylethanolamine (1-16:0, 2-16:1) transport, ER membrane-lipid particle (r_3739)
   phosphatidylethanolamine (1-16:0, 2-16:1) [endoplasmic reticulum membrane] ⇌ phosphatidylethanolamine (1-16:0, 2-16:1) [lipid particle]

60. phosphatidylethanolamine (1-16:1, 2-16:1) transport, ER membrane-lipid particle (r_3740)
   phosphatidylethanolamine (1-16:1, 2-16:1) [endoplasmic reticulum membrane] ⇌ phosphatidylethanolamine (1-16:1, 2-16:1) [lipid particle]

61. phosphatidylethanolamine (1-18:0, 2-16:1) transport, ER membrane-lipid particle (r_3741)
   phosphatidylethanolamine (1-18:0, 2-16:1) [endoplasmic reticulum membrane] ⇌ phosphatidylethanolamine (1-18:0, 2-16:1) [lipid particle]

62. phosphatidylethanolamine (1-18:1, 2-16:1) transport, ER membrane-lipid particle (r_3742)
   phosphatidylethanolamine (1-18:1, 2-16:1) [endoplasmic reticulum membrane] ⇌ phosphatidylethanolamine (1-18:1, 2-16:1) [lipid particle]

63. phosphatidylethanolamine (1-16:0, 2-18:1) transport, ER membrane-lipid particle (r_3743)
   phosphatidylethanolamine (1-16:0, 2-18:1) [endoplasmic reticulum membrane] ⇌ phosphatidylethanolamine (1-16:0, 2-18:1) [lipid particle]

64. phosphatidylethanolamine (1-16:1, 2-18:1) transport, ER membrane-lipid particle (r_3744)
   phosphatidylethanolamine (1-16:1, 2-18:1) [endoplasmic reticulum membrane] ⇌ phosphatidylethanolamine (1-16:1, 2-18:1) [lipid particle]

65. phosphatidylethanolamine (1-18:0, 2-18:1) transport, ER membrane-lipid particle (r_3745)
   phosphatidylethanolamine (1-18:0, 2-18:1) [endoplasmic reticulum membrane] ⇌ phosphatidylethanolamine (1-18:0, 2-18:1) [lipid particle]

66. phosphatidylethanolamine (1-18:1, 2-18:1) transport, ER membrane-lipid particle (r_3746)
   phosphatidylethanolamine (1-18:1, 2-18:1) [endoplasmic reticulum membrane] ⇌ phosphatidylethanolamine (1-18:1, 2-18:1) [lipid particle]

67. 1-acylglycerophosphocholine (16:0) transport, ER membrane-lipid particle (r_3747)
   1-acylglycerophosphocholine (16:0) [endoplasmic reticulum membrane] ⇌ 1-acylglycerophosphocholine (16:0) [lipid particle]

68. 1-acylglycerophosphocholine (16:1) transport, ER membrane-lipid particle (r_3748)
   1-acylglycerophosphocholine (16:1) [endoplasmic reticulum membrane] ⇌ 1-acylglycerophosphocholine (16:1) [lipid particle]

69. 1-acylglycerophosphocholine (18:0) transport, ER membrane-lipid particle (r_3749)
   1-acylglycerophosphocholine (18:0) [endoplasmic reticulum membrane] ⇌ 1-acylglycerophosphocholine (18:0) [lipid particle]

70. 1-acylglycerophosphocholine (18:1) transport, ER membrane-lipid particle (r_3750)
   1-acylglycerophosphocholine (18:1) [endoplasmic reticulum membrane] ⇌ 1-acylglycerophosphocholine (18:1) [lipid particle]

71. 1-acylglycerophosphoethanolamine (16:0) transport, ER membrane-lipid particle (r_3751)
   1-acylglycerophosphoethanolamine (16:0) [endoplasmic reticulum membrane] ⇌ 1-acylglycerophosphoethanolamine (16:0) [lipid particle]

72. 1-acylglycerophosphoethanolamine (16:1) transport, ER membrane-lipid particle (r_3752)
   1-acylglycerophosphoethanolamine (16:1) [endoplasmic reticulum membrane] ⇌ 1-acylglycerophosphoethanolamine (16:1) [lipid particle]

73. 1-acylglycerophosphoethanolamine (18:0) transport, ER membrane-lipid particle (r_3753)
   1-acylglycerophosphoethanolamine (18:0) [endoplasmic reticulum membrane] ⇌ 1-acylglycerophosphoethanolamine (18:0) [lipid particle]

74. 1-acylglycerophosphoethanolamine (18:1) transport, ER membrane-lipid particle (r_3754)
   1-acylglycerophosphoethanolamine (18:1) [endoplasmic reticulum membrane] ⇌ 1-acylglycerophosphoethanolamine (18:1) [lipid particle]

75. phosphatidate (1-16:0, 2-18:1) transport, lipid particle-ER membrane (r_3755)
   phosphatidate (1-16:0, 2-18:1) [lipid particle] ⇌ phosphatidate (1-16:0, 2-18:1) [endoplasmic reticulum membrane]

76. phosphatidate (1-16:1, 2-18:1) transport, lipid particle-ER membrane (r_3756)
   phosphatidate (1-16:1, 2-18:1) [lipid particle] ⇌ phosphatidate (1-16:1, 2-18:1) [endoplasmic reticulum membrane]

77. phosphatidate (1-18:0, 2-18:1) transport, lipid particle-ER membrane (r_3757)
   phosphatidate (1-18:0, 2-18:1) [lipid particle] ⇌ phosphatidate (1-18:0, 2-18:1) [endoplasmic reticulum membrane]

78. phosphatidate (1-18:1, 2-18:1) transport, lipid particle-ER membrane (r_3758)
   phosphatidate (1-18:1, 2-18:1) [lipid particle] ⇌ phosphatidate (1-18:1, 2-18:1) [endoplasmic reticulum membrane]